constrainedNodule (diCenzo-Lab/011_2023_Soybean_FBA): bja00710
Organism: an organism or community that the file does not name
3 reactions and 3 genes.
The model file names no subsystems; reactions are grouped by the subsystem or pathway that their identifiers have in BiGG, VMH, KEGG or MetaCyc, so a group may be only a fragment of its pathway.

- Bacteroid_akg + Bacteroid_asp__L <-> Bacteroid_glu__L + Bacteroid_oaa in the cytosol. Bacteroid_ASPTA1, encoded by Bacteroid_bll7416.
- Bacteroid_g3p + Bacteroid_s7p <-> Bacteroid_h + Bacteroid_r5p + Bacteroid_xu5p__D in the cytosol. Bacteroid_TKT1, encoded by Bacteroid_blr2169.
- Bacteroid_r5p <-> Bacteroid_ru5p__D in the cytosol. Bacteroid_RPI, encoded by Bacteroid_blr3755.